Nucleotides and nucleic acids in an organism or community that the file does not name
Subsystem of SRR9205540.asm1 (Gibbons-Lab/2021_microbiome_course_data), a genome-scale metabolic model of an organism or community that the file does not name. It holds 10 reactions and 6 genes.
The model file names no subsystems; reactions are grouped by the subsystem or pathway that their identifiers have in BiGG, VMH, KEGG or MetaCyc, so a group may be only a fragment of its pathway.

1. 3  nucleotidase  guanosine 3  phosphate (3NUCLE4), EC 3.1.3.6
   Guanosine 3 phosphate + H2O ⇌ Guanosine + Phosphate  (cytosol)
   Genes: k141_44_264
   Rhea 27862, 27863; KEGG R02148; MetaNetX MNXR94936

2. Deoxycytidine kinase (ADADir), EC 2.7.1.145, 2.7.1.213, 2.7.1.74
   ATP + Deoxycytidine → ADP + DCMP + H+  (cytosol)
   Genes: k141_49_32
   Rhea 46040, 46041; KEGG R01666; MetaNetX MNXR95433

3. Deoxyinosine kinase (DINSK)
   ATP + Deoxyinosine → ADP + DIMP C10H12N4O7P + H+  (cytosol)
   Genes: k141_10_38
   MetaNetX MNXR97464

4. NAD kinase  GTP (NADK1), EC 2.7.1.23
   GTP + Nicotinamide adenine dinucleotide → GDP + H+ + Nicotinamide adenine dinucleotide phosphate  (cytosol)
   Genes: k141_37_15
   MetaNetX MNXR101883

5. NAD kinase  dATP (NADK2), EC 2.7.1.23
   DATP + Nicotinamide adenine dinucleotide → DADP + H+ + Nicotinamide adenine dinucleotide phosphate  (cytosol)
   Genes: k141_37_15
   MetaNetX MNXR101884

6. NAD kinase  dGTP (NADK3), EC 2.7.1.23
   DGTP + Nicotinamide adenine dinucleotide → DGDP + H+ + Nicotinamide adenine dinucleotide phosphate  (cytosol)
   Genes: k141_37_15
   MetaNetX MNXR101885

7. NAD kinase  dCTP (NADK4), EC 2.7.1.23
   DCTP + Nicotinamide adenine dinucleotide → DCDP + H+ + Nicotinamide adenine dinucleotide phosphate  (cytosol)
   Genes: k141_37_15
   MetaNetX MNXR101886

8. NAD kinase  dTTP (NADK5), EC 2.7.1.23
   DTTP + Nicotinamide adenine dinucleotide → DTDP + H+ + Nicotinamide adenine dinucleotide phosphate  (cytosol)
   Genes: k141_37_15
   MetaNetX MNXR101887

9. Phosphoribosylformylglycinamidine synthase (PRFGS_1), EC 6.3.5.3
   ATP + N2-Formyl-N1-(5-phospho-D-ribosyl)glycinamide + L-Glutamine + H2O → ADP + 2-(Formamido)-N1-(5-phospho-D-ribosyl)acetamidine + L-Glutamate + 2 H+ + Phosphate  (cytosol)
   Genes: k141_19_20
   Rhea 17129, 17130; MetaNetX MNXR138721

10. Phosphoribosylaminoimidazole synthetase (PRAIS_1), EC 6.3.3.1
   ATP + 2-(Formamido)-N1-(5-phospho-D-ribosyl)acetamidine → ADP + 5-amino-1-(5-phospho-D-ribosyl)imidazole + H+ + Phosphate  (cytosol)
   Genes: k141_19_17
   Rhea 23032, 23033; MetaNetX MNXR138720